One subsystem of 1496.6006.PATRIC.KEGGprot.bhi (csbl/cdifficile_diet_interactions), a genome-scale metabolic model of an organism or community that the file does not name: 3 reactions and 6 genes.
The model file names no subsystems; reactions are grouped by the subsystem or pathway that their identifiers have in BiGG, VMH, KEGG or MetaCyc, so a group may be only a fragment of its pathway.
The model names genes by KEGG entries, such as cdf:CD630_34630. These are probably homologs, not this organism's own genes.

reaction | equation | compartment | EC | gene rule | PMID
ALAR | L-Alanine ⇌ D-Alanine | cytosol | 5.1.1.1 | cdf:CD630_34630 or cth:Cthe_2697 | -
ALAALAr | ATP + 2 D-Alanine → ADP + Phosphate + H+ + Ala-Ala | cytosol | 6.3.2.4 | mmn:midi_01206 or cdf:CD630_14080 | -
D-Alanine:poly(ribitol phosphate) ligase (AMP-forming) | (Ribitol phosphate)n + ATP + D-Alanine ⇌ O-D-Alanyl-poly(ribitol phosphate) + PPi + AMP + H+ | cytosol | 6.1.1.13 | cdf:CD630_28530 or cdc:CD196_2695 | -

Subsystem: D-Alanine metabolism